Butanoate metabolism in Latilactobacillus sakei
Subsystem of Lactobacillus sakei strain RI-410 (Tjmoutinho/Lactobacillus), a genome-scale metabolic model of Latilactobacillus sakei. It holds 3 reactions and 3 genes.
The model file names no subsystems; reactions are grouped by the subsystem or pathway that their identifiers have in BiGG, VMH, KEGG or MetaCyc, so a group may be only a fragment of its pathway.

1. (R,R)-Butane-2,3-diol:NAD+ oxidoreductase, EC 1.1.1.4
   NAD + BDOH <-> NADH + H+ + ACTN  (cytosol)
   Genes: 1599__SBML_DOT)SBML_DOT__peg_._131

2. (R)-Acetoin racemase, EC 5.1.2.4
   ACTN <-> (S)-Acetoin  (cytosol)
   Genes: 1599__SBML_DOT)SBML_DOT__peg_._604

3. Acetoin:NAD+ oxidoreductase, EC 1.1.1.-, 1.1.1.304, 1.1.1.5
   NAD + ACTN <-> NADH + H+ + DTYL  (cytosol)
   Genes: 1599__SBML_DOT)SBML_DOT__peg_._131

Genes: 1599__SBML_DOT, SBML_DOT__peg_._131, SBML_DOT__peg_._604